Pyruvate metabolism in an organism or community that the file does not name
Subsystem of SRR9222458.asm1 (Gibbons-Lab/2021_microbiome_course_data), a genome-scale metabolic model of an organism or community that the file does not name. It holds 16 reactions and 18 genes.
The model file names no subsystems; reactions are grouped by the subsystem or pathway that their identifiers have in BiGG, VMH, KEGG or MetaCyc, so a group may be only a fragment of its pathway.

reaction | equation | compartment | EC | gene rule | PMID
ACKr: Acetate kinase | Acetate + ATP <=> Acetyl phosphate + ADP | cytosol | 2.7.2.1, 2.7.2.15 | k141_13_7 | -
PTAr: Phosphotransacetylase | Acetyl-CoA + Phosphate <=> Acetyl phosphate + Coenzyme A | cytosol | 2.3.1.8 | k141_163_11 or k141_95_2 | -
ALCD22_L: Alcohol dehydrogenase (L-lactaldehyde) | L-Lactaldehyde + Nicotinamide adenine dinucleotide <=> H+ + Methylglyoxal + Nicotinamide adenine dinucleotide - reduced | cytosol | 1.1.1.21, 1.1.1.6, 1.1.1.78 | k141_70_65 | -
MLG | Reduced glutathione + H+ + Methylglyoxal => S-lactoyl-glutathione | cytosol | - | - | -
SLGH | H2O + S-lactoyl-glutathione => Reduced glutathione + 2 H+ + D-Lactate | cytosol | - | k141_70_26 | -
LDH_D: D-lactate dehydrogenase | D-Lactate + Nicotinamide adenine dinucleotide <=> H+ + Nicotinamide adenine dinucleotide - reduced + Pyruvate | cytosol | 1.1.1.28 | k141_25_31 | -
PFL: Pyruvate formate lyase | Coenzyme A + Pyruvate => Acetyl-CoA + Formate | cytosol | 2.3.1.54 | k141_136_67 or k141_136_68 or (k141_136_67 and k141_136_68) | -
ACALD: Acetaldehyde dehydrogenase (acetylating) | Acetaldehyde + Coenzyme A + Nicotinamide adenine dinucleotide <=> Acetyl-CoA + H+ + Nicotinamide adenine dinucleotide - reduced | cytosol | 1.2.1.10 | k141_136_70 or k141_84_4 | -
PFOR: Pyruvate flavodoxin oxidoreductase | Coenzyme A + Flavodoxin (oxidized) - obsolete + H+ + Pyruvate => Acetyl-CoA + CO2 + Flavodoxin (reduced) - obsolete | cytosol | 1.2.7.-, 1.2.7.1 | k141_132_27 | -
ALR3: Aldose reductase (acetol) | Acetol cytosol + H+ + Nicotinamide adenine dinucleotide phosphate - reduced => (S)-Propane-1,2-diol + Nicotinamide adenine dinucleotide phosphate | cytosol | - | k141_136_70 | -
L_LACD: L LACD | 2 Ferricytochrome c C42H52FeN8O6S2 + L-Lactate => 2 Ferrocytochrome c C42H53FeN8O6S2 + Pyruvate | cytosol | - | k141_61_83 | -
NAabcO: Sodium transport out via ABC system | ATP [cytosol] + H2O [cytosol] + Sodium [cytosol] => ADP [cytosol] + H+ [cytosol] + Sodium [extracellular space] + Phosphate [cytosol] | several | 3.6.3.15, 3.6.3.7 | k141_163_66 | -
OAADC: Oxaloacetate decarboxylase | H+ + Oxaloacetate => CO2 + Pyruvate | cytosol | 1.1.1.38, 1.1.1.40, 4.1.1.3 | k141_95_2 or k141_99_75 or (k141_163_210 and k141_65_15) | -
OAADCS: Oxaloacetate decarboxylase sodium pump | H+ [cytosol] + 2 Sodium [cytosol] + Oxaloacetate [cytosol] => CO2 [cytosol] + 2 Sodium [periplasm] + Pyruvate [cytosol] | several | - | k141_163_210 and k141_65_15 | -
ALCD2ir: Alcohol dehydrogenase  reverse rxn  acetaldehyde   ethanol | Acetaldehyde + H+ + Nicotinamide adenine dinucleotide - reduced <=> Ethanol + Nicotinamide adenine dinucleotide | cytosol | 1.1.1.1, 1.1.1.71 | k141_27_24 or k141_54_81 | -
ALCD2x: Alcohol dehydrogenase (ethanol) | Ethanol + Nicotinamide adenine dinucleotide <=> Acetaldehyde + H+ + Nicotinamide adenine dinucleotide - reduced | cytosol | 1.1.1.1, 1.1.1.71 | k141_136_70 or k141_27_24 or k141_54_81 or k141_84_4 | -